Phenylalanine, tyrosine and tryptophan biosynthesis in an organism or community that the file does not name
Subsystem of SRR9206360.asm1 (Gibbons-Lab/2021_microbiome_course_data), a genome-scale metabolic model of an organism or community that the file does not name. It holds 3 reactions and 3 genes.
The model file names no subsystems; reactions are grouped by the subsystem or pathway that their identifiers have in BiGG, VMH, KEGG or MetaCyc, so a group may be only a fragment of its pathway.

1. Anthranilate synthase 2, EC 4.1.3.27
   Chorismate + Ammonium → Anthranilate + H2O + H+ + Pyruvate  (cytosol)
   Genes: k141_75_86 or k141_75_87 or (k141_75_86 and k141_75_87)
   KEGG R00985; MetaNetX MNXR95844

2. Quinate dehydrogenase  NADP
   NADP+ + Quinate ⇌ 3-Dehydroquinate + H+ + NADPH  (cytosol)
   Genes: k141_77_71

3. SKDH_1
   3-Dehydroshikimate + H+ + NADH → NAD+ + Shikimate  (cytosol)